Tyrosine, Tryptophan, and Phenylalanine Metabolism in Mesoflavibacter zeaxanthinifaciens DSM 18436
Subsystem of EMBL GEMs Mesoflavibacter zeaxanthinifaciens DSM 18436, a genome-scale metabolic model of Mesoflavibacter zeaxanthinifaciens DSM 18436. It holds 21 reactions and 19 genes.
The model file names no subsystems; reactions are grouped by the subsystem or pathway that their identifiers have in BiGG, VMH, KEGG or MetaCyc, so a group may be only a fragment of its pathway.

1. 3-deoxy-D-arabino-heptulosonate 7-phosphate synthetase (DDPA), EC 2.5.1.54
   D-Erythrose 4-phosphate + H2O + Phosphoenolpyruvate => 2-Dehydro-3-deoxy-D-arabino-heptonate 7-phosphate + Phosphate  (cytosol)
   Genes: WP_027881080.1

2. 3-dehydroquinate synthase (DHQS), EC 4.2.3.4
   2-Dehydro-3-deoxy-D-arabino-heptonate 7-phosphate => 3-Dehydroquinate + Phosphate  (cytosol)
   Genes: WP_027878959.1 or WP_027879990.1

3. 3-dehydroquinate dehydratase, irreversible (DHQTi), EC 4.2.1.10
   3-Dehydroquinate => 3-Dehydroshikimate + H2O  (cytosol)
   Genes: WP_027879943.1

4. Shikimate dehydrogenase (SHK3Dr), EC 1.1.1.282
   3-Dehydroshikimate + H+ + NADPH <=> NADP+ + Shikimate  (cytosol)
   Genes: WP_027880124.1

5. Shikimate kinase (SHKK), EC 2.7.1.71
   ATP + Shikimate => ADP + H+ + Shikimate 5-phosphate  (cytosol)
   Genes: WP_027879990.1

6. 3-phosphoshikimate 1-carboxyvinyltransferase (PSCVT), EC 2.5.1.19
   Phosphoenolpyruvate + Shikimate 5-phosphate <=> 5-O-(1-Carboxyvinyl)-3-phosphoshikimate + Phosphate  (cytosol)
   Genes: WP_027881089.1

7. Chorismate synthase (CHORS), EC 4.2.3.5
   5-O-(1-Carboxyvinyl)-3-phosphoshikimate => Chorismate + Phosphate  (cytosol)
   Genes: WP_027879035.1

8. Anthranilate synthase (ANS), EC 4.1.3.27
   Chorismate + L-Glutamine => Anthranilate + L-Glutamate + H+ + Pyruvate  (cytosol)
   Genes: WP_027880387.1 or WP_027880389.1 or (WP_027880388.1 and WP_027880389.1)

9. Anthranilate phosphoribosyltransferase (ANPRT), EC 2.4.2.18
   Anthranilate + 5-Phospho-alpha-D-ribose 1-diphosphate => Diphosphate + N-(5-Phospho-D-ribosyl)anthranilate  (cytosol)
   Genes: WP_027880387.1 or WP_027880389.1

10. Phosphoribosylanthranilate isomerase (irreversible) (PRAIi), EC 5.3.1.24
   N-(5-Phospho-D-ribosyl)anthranilate => 1-(2-Carboxyphenylamino)-1-deoxy-D-ribulose 5-phosphate  (cytosol)
   Genes: WP_027880385.1

11. Indole-3-glycerol-phosphate synthase (IGPS), EC 4.1.1.48
   1-(2-Carboxyphenylamino)-1-deoxy-D-ribulose 5-phosphate + H+ => C'-(3-Indolyl)-glycerol 3-phosphate + CO2 + H2O  (cytosol)
   Genes: WP_027880386.1

12. Tryptophan synthase (indoleglycerol phosphate) (TRPS1), EC 4.2.1.20
   C'-(3-Indolyl)-glycerol 3-phosphate + L-Serine => Glyceraldehyde 3-phosphate + H2O + L-Tryptophan  (cytosol)
   Genes: WP_027880383.1 or (WP_027880383.1 and WP_027880384.1)

13. Tryptophan synthase (indoleglycerol phosphate) (TRPS3), EC 4.2.1.20
   C'-(3-Indolyl)-glycerol 3-phosphate => Glyceraldehyde 3-phosphate + Indole  (cytosol)
   Genes: WP_027880383.1

14. Tryptophan synthase (indole) (TRPS2), EC 4.2.1.20
   Indole + L-Serine => H2O + L-Tryptophan  (cytosol)
   Genes: WP_027880384.1

15. Phenylalanine transaminase (PHETA1), EC 2.6.1.9
   2-Oxoglutarate + L-Phenylalanine <=> L-Glutamate + Phenylpyruvate  (cytosol)
   Genes: WP_027879625.1 or WP_027881052.1 or WP_027881078.1

16. Tyrosine transaminase (TYRTA), EC 2.6.1.1, 2.6.1.5, 2.6.1.57
   2-Oxoglutarate + L-Tyrosine <=> 3-(4-Hydroxyphenyl)pyruvate + L-Glutamate  (cytosol)
   Genes: WP_027881052.1 or WP_027881078.1

17. Indolepyruvate ferredoxin oxidoreductase (phenylpyvurate) (IOR2b)
   CoA + Phenylpyruvate + Ferredoxin (oxidized form 4:2) <=> CO2 + H+ + Phenylacetyl-CoA + Ferredoxin (reduced form 4:2)  (cytosol)

18. Indolepyruvate ferredoxin oxidoreductase (IORb)
   CoA + Indolepyruvate + Ferredoxin (oxidized form 4:2) <=> CO2 + H+ + Ferredoxin (reduced form 4:2) + S-2-(indol-3-yl)acetyl-CoA  (cytosol)

19. Chorismate mutase (CHORM), EC 5.4.99.5
   Chorismate => Prephenate  (cytosol)
   Genes: WP_027881077.1 or WP_027881080.1

20. Prephenate dehydrogenase (PPND), EC 1.3.1.12
   NAD+ + Prephenate => 3-(4-Hydroxyphenyl)pyruvate + CO2 + NADH  (cytosol)
   Genes: WP_027881079.1

21. Prephenate dehydratase (PPNDH), EC 4.2.1.91
   H+ + Prephenate => CO2 + H2O + Phenylpyruvate  (cytosol)
   Genes: WP_027881077.1

Genes: WP_027880387.1, WP_027880389.1, WP_027880388.1, WP_027881077.1, WP_027881080.1, WP_027879035.1, WP_027878959.1, WP_027879990.1, WP_027879943.1, WP_027880386.1, WP_027879625.1, WP_027881052.1, WP_027881078.1, WP_027881079.1, WP_027880385.1, WP_027881089.1, WP_027880124.1, WP_027880383.1, WP_027880384.1